A KEGG organism pathway
Organism: Pontibacillus sp. ALD_SL1 (Prokaryotes > Bacteria > Bacilli > Pontibacillus)
Projected from a reference pathway through KEGG orthologs, so not all of it need apply to this organism.
Only part of this genome's gene assignments is listed here.

## Reactions
Acetyl-CoA <=> Acetyl phosphate. Acetyl-CoA + Orthophosphate <=> CoA + Acetyl phosphate (R00230, EC 2.3.1.8). Catalysed by phosphate acetyltransferase: pta (IMZ31_17785).
Taurine => 5-L-Glutamyl-taurine. (5-L-Glutamyl)-peptide + Taurine <=> Peptide + 5-L-Glutamyl-taurine (R01687, EC 2.3.2.2). Catalysed by gamma-glutamyltranspeptidase / glutathione hydrolase: ggt (IMZ31_06750).
L-Alanine <=> Pyruvate. L-Alanine + NAD+ + H2O <=> Pyruvate + Ammonia + NADH + H+ (R00396, EC 1.4.1.1). Catalysed by alanine dehydrogenase: ald (IMZ31_14240), ald (IMZ31_15795).

Name of this pathway: Taurine and hypotaurine metabolism - Pontibacillus sp. ALD_SL1
KEGG pathway pona00430
Class: Metabolism > Metabolism of other amino acids

## Modules complete in this genome
Phosphate acetyltransferase-acetate kinase pathway, acetyl-CoA => acetate (M00579)
